Path2Models BMID000000140787: Reactions with no subsystem (part 5 of 5)
Organism: Dyadobacter fermentans (strain ATCC 700827 / DSM 18053 / NS114)
710 reactions and 651 genes.

580. MNXR63743_i
   L-5-benzyl-hydantoin <=> D-5-benzyl-hydantoin  (intracellular)
   Genes: MetaCyc_GI24_2148_MONOMER

581. MNXR24544_i, EC 2.3.1.-
   a (R)-3-hydroxylignoceroyl-[acp] <=> a trans-tetracos-2-enoyl-[acp] + H2O  (intracellular)

582. RXN-14006
   S-methyl-5-thio-D-ribulose 1-phosphate(2-) <=> 1-methylthio-xylulose 5-phosphate: C6H11O7PS  (intracellular)

583. MNXR24494_i, EC 2.3.1.-
   a (R)-3-hydroxyarachidoyl-[acp] <=> a trans-eicos-2-enoyl-[acp] + H2O  (intracellular)

584. MNXR20475_i, EC 2.7.1.95
   H(+) + a kanamycin-3-phosphate + ADP <=> kanamycins + ATP  (intracellular)
   Genes: MetaCyc_GI24_293_MONOMER

585. MNXR36807_i, EC 2.6.1.50
   1-ammonio-1-deoxy-scyllo-inositol + 2-oxoglutaramate <=> L-glutamine zwitterion + 2D-2,3,5/4,6-pentahydroxycyclohexanone  (intracellular)
   Genes: MetaCyc_GI24_4531_MONOMER

586. MNXR61719_i, EC 3.2.1.65
   fructan + H2O <=> a fructooligosaccharide  (intracellular)
   Genes: MetaCyc_GI24_1609_MONOMER

587. MNXR20373_i, EC 2.7.1.6
   H(+) + alpha-D-galactose 1-phosphate(2-) + ADP <=> ATP + alpha-D-galactose  (intracellular)
   Genes: MetaCyc_GI24_2827_MONOMER

588. MNXR21524_i, EC 3.2.1.22
   stachyose + H2O <=> alpha-D-galactose + raffinose  (intracellular)
   Genes: MetaCyc_GI24_1603_MONOMER

589. MNXR20123_i, EC 3.2.1.22
   H2O + beta-melibiose <=> beta-D-glucose + alpha-D-galactose  (intracellular)
   Genes: MetaCyc_GI24_1603_MONOMER

590. MNXR61892_i, EC 3.2.1.108, 3.2.1.23
   H2O + alpha-lactose <=> beta-D-glucose + beta-D-galactose  (intracellular)
   Genes: MetaCyc_GI24_2616_MONOMER or MetaCyc_GI24_4173_MONOMER

591. 3-Ketolactose galactohydrolase, EC 3.2.1.23
   H2O + 3'-ketolactose <=> beta-D-glucose + 3-keto-beta-D-galactose  (intracellular)
   Genes: MetaCyc_GI24_2616_MONOMER or MetaCyc_GI24_4173_MONOMER

592. MNXR63103_i, EC 3.2.1.21
   H2O + linustatin <=> beta-D-glucose + linamarin  (intracellular)
   Genes: MetaCyc_GI24_4910_MONOMER

593. MNXR63102_i, EC 3.2.1.21
   H2O + (R)-4-hydroxymandelonitrile beta-D-glucoside <=> beta-D-glucose + hydrogen cyanide + 4-hydroxybenzaldehyde  (intracellular)
   Genes: MetaCyc_GI24_4910_MONOMER

594. MNXR49061_i, EC 3.2.1.21
   beta-D-glucose + a non glucosylated glucose acceptor <=> beta-D-glucoside + H2O  (intracellular)
   Genes: MetaCyc_GI24_4910_MONOMER

595. MNXR23025_i, EC 3.2.1.21
   H2O + cis-beta-D-glucosyl-2-hydroxycinnamate <=> beta-D-glucose + cis-2-coumarate  (intracellular)
   Genes: MetaCyc_GI24_4910_MONOMER

596. MNXR63104_i, EC 3.2.1.21
   H2O + neolinustatin <=> beta-D-glucose + lotaustralin  (intracellular)
   Genes: MetaCyc_GI24_4910_MONOMER

597. MNXR22116_i, EC 3.2.1.23
   H2O + XXLG xyloglucan oligosaccharide <=> beta-D-galactose + XXXG xyloglucan oligosaccharide  (intracellular)
   Genes: MetaCyc_GI24_2616_MONOMER or MetaCyc_GI24_4173_MONOMER

598. MNXR61701_i, EC 3.2.1.23
   H2O + a beta-D-galactoside <=> beta-D-galactose + a non galactosylated galactose acceptor  (intracellular)
   Genes: MetaCyc_GI24_2616_MONOMER or MetaCyc_GI24_4173_MONOMER

599. MNXR22118_i, EC 3.2.1.23
   2 H2O + XLLG xyloglucan oligosaccharide <=> 2 beta-D-galactose + XXXG xyloglucan oligosaccharide  (intracellular)
   Genes: MetaCyc_GI24_2616_MONOMER or MetaCyc_GI24_4173_MONOMER

600. MNXR22117_i, EC 3.2.1.23
   H2O + XLXG xyloglucan oligosaccharide <=> beta-D-galactose + XXXG xyloglucan oligosaccharide  (intracellular)
   Genes: MetaCyc_GI24_2616_MONOMER or MetaCyc_GI24_4173_MONOMER

601. MNXR8754_i, EC 5.1.3.3, 5.1.3.-
   beta-D-galactose <=> alpha-D-galactose  (intracellular)
   Genes: MetaCyc_GI24_433_MONOMER or MetaCyc_GI24_5081_MONOMER or MetaCyc_GI24_2828_MONOMER

602. MNXR6513_i, EC 3.2.1.-, 3.2.1.22
   H2O + raffinose <=> sucrose + alpha-D-galactose  (intracellular)
   Genes: MetaCyc_GI24_1603_MONOMER

603. MNXR2316_i, EC 6.3.3.2
   (6R)-5,10-methenyltetrahydrofolate + ADP + phosphate <=> (6S)-5-formyltetrahydrofolate(2-) + ATP  (intracellular)
   Genes: MetaCyc_GI24_3751_MONOMER

604. MNXR63871_i
   ADP + single-stranded DNA + phosphate <=> a supercoiled duplex DNA + ATP  (intracellular)
   Genes: MetaCyc_GI24_934_MONOMER or MetaCyc_GI24_1079_MONOMER or MetaCyc_GI24_1142_MONOMER or MetaCyc_GI24_3622_MONOMER or MetaCyc_GI24_3809_MONOMER or MetaCyc_GI24_3907_MONOMER or MetaCyc_GI24_4934_MONOMER

605. MNXR19579_i, EC 2.7.13.3
   H(+) + a protein N-phospho-L-histidine + ADP <=> ATP + a [protein]-L-histidine  (intracellular)
   Genes: MetaCyc_GI24_276_MONOMER or MetaCyc_GI24_346_MONOMER or MetaCyc_GI24_369_MONOMER or MetaCyc_GI24_416_MONOMER or MetaCyc_GI24_453_MONOMER or MetaCyc_GI24_538_MONOMER or MetaCyc_GI24_563_MONOMER or MetaCyc_GI24_613_MONOMER or MetaCyc_GI24_721_MONOMER or MetaCyc_GI24_729_MONOMER or MetaCyc_GI24_816_MONOMER or MetaCyc_GI24_1118_MONOMER or MetaCyc_GI24_1495_MONOMER or MetaCyc_GI24_1612_MONOMER or MetaCyc_GI24_1667_MONOMER or MetaCyc_GI24_1703_MONOMER or MetaCyc_GI24_1816_MONOMER or MetaCyc_GI24_1950_MONOMER or MetaCyc_GI24_2063_MONOMER or MetaCyc_GI24_2094_MONOMER or MetaCyc_GI24_2200_MONOMER or MetaCyc_GI24_2325_MONOMER or MetaCyc_GI24_2341_MONOMER or MetaCyc_GI24_2497_MONOMER or MetaCyc_GI24_2751_MONOMER or MetaCyc_GI24_2768_MONOMER or MetaCyc_GI24_2970_MONOMER or MetaCyc_GI24_3167_MONOMER or MetaCyc_GI24_3585_MONOMER or MetaCyc_GI24_4542_MONOMER or MetaCyc_GI24_5221_MONOMER or MetaCyc_GI24_5398_MONOMER or MetaCyc_GI24_5482_MONOMER or MetaCyc_GI24_5594_MONOMER or MetaCyc_GI24_5617_MONOMER or MetaCyc_GI24_5631_MONOMER or MetaCyc_GI24_5654_MONOMER or MetaCyc_GI24_5667_MONOMER or MetaCyc_GI24_394_MONOMER or MetaCyc_GI24_796_MONOMER or MetaCyc_GI24_1141_MONOMER or MetaCyc_GI24_1580_MONOMER or MetaCyc_GI24_1613_MONOMER or MetaCyc_GI24_1760_MONOMER or MetaCyc_GI24_2532_MONOMER or MetaCyc_GI24_3247_MONOMER or MetaCyc_GI24_3338_MONOMER or MetaCyc_GI24_3415_MONOMER or MetaCyc_GI24_4128_MONOMER or MetaCyc_GI24_5360_MONOMER

606. MNXR20037_i, EC 5.3.3.14
   a cis-Δ3-decenoyl-[acp] <=> a trans-Δ2-decenoyl-[acp]  (intracellular)

607. L-Leucyl-tRNA:protein leucyltransferase, EC 2.3.2.6
   Leu-tRNA(Leu) + protein polypeptide chain <=> L-leucyl-protein + polynucleotide  (intracellular)
   Genes: MetaCyc_GI24_4467_MONOMER

608. MNXR61873_i, EC 3.1.1.29
   H2O + N-substituted aminoacyl-tRNA <=> an N-substituted amino acid + polynucleotide  (intracellular)
   Genes: MetaCyc_GI24_2682_MONOMER

609. MNXR9339_i, EC 3.1.3.73
   H2O + adenosylcobalamin 5'-phosphate <=> adenosylcobalamin + phosphate  (intracellular)

610. MNXR62606_i, EC 3.1.1.29
   H2O + Asn-tRNA(Asn) <=> 2 H(+) + L-asparagine zwitterion + tRNA(Asn)  (intracellular)
   Genes: MetaCyc_GI24_2682_MONOMER

611. MNXR22478_i, EC 3.2.1.1
   starch + H2O <=> a large-branched glucan  (intracellular)
   Genes: MetaCyc_GI24_108_MONOMER or MetaCyc_GI24_154_MONOMER or MetaCyc_GI24_628_MONOMER or MetaCyc_GI24_2090_MONOMER or MetaCyc_GI24_2432_MONOMER or MetaCyc_GI24_2765_MONOMER

612. MNXR24228_i, EC 3.5.1.28
   GlcNAc-1,6-anhMurNAc-L-Ala-γ-D-Glu-DAP-D-Ala + H2O <=> N-acetyl-β-D-glucosamine(anhydrous)-N-acetylmuramate + L-alanyl-gamma-D-glutamyl-meso-diaminopimelate-D-alanine  (intracellular)
   Genes: MetaCyc_GI24_3655_MONOMER

613. MNXR63890_i, EC 3.2.1.52
   N-acetyl-beta-D-glucosamine + 1,6-anhydro-N-acetyl-beta-muramate <=> N-acetyl-β-D-glucosamine(anhydrous)-N-acetylmuramate + H2O  (intracellular)
   Genes: MetaCyc_GI24_3202_MONOMER or MetaCyc_GI24_4366_MONOMER

614. MNXR63918_i, EC 3.1.2.-
   H2O + 3-trans,5-cis-tetradecadienoyl-CoA <=> H(+) + CoA + 3-trans,5-cis-tetradecadienoate  (intracellular)

615. MNXR63919_i
   3-trans,5-cis-tetradecadienoyl-CoA <=> 2-trans,5-cis-tetradecadienoyl-CoA  (intracellular)

616. MNXR24269_i
   H2O + 2-trans,5-cis-tetradecadienoyl-CoA <=> 3-hydroxy-5-cis-tetradecenoyl-CoA  (intracellular)
   Genes: MetaCyc_GI24_4255_MONOMER or MetaCyc_GI24_4471_MONOMER

617. MNXR24138_i, EC 4.2.99.18
   a DNA containing a apyrimidinic site <=> a damaged DNA pyrimidine  (intracellular)
   Genes: MetaCyc_GI24_135_MONOMER or MetaCyc_GI24_3647_MONOMER

618. ATP:1,6-anhydro-N-acetylmuramate 6-phosphotransferase, EC 2.7.1.170
   H2O + 1,6-anhydro-N-acetyl-beta-muramate + ATP <=> H(+) + N-acetyl-beta-muramate 6-phosphate + ADP  (intracellular)
   Genes: MetaCyc_GI24_3619_MONOMER

619. MNXR20028_i, EC 4.2.99.18
   a 3'-terminal unsaturated sugar + a 5'-phosphopolynucleotide <=> a DNA containing abasic site  (intracellular)
   Genes: MetaCyc_GI24_135_MONOMER or MetaCyc_GI24_3647_MONOMER

620. MNXR62242_i, EC 3.1.3.62
   H2O + 1D-myo-inositol hexakisphosphate <=> phosphate + D-myo-inositol (1,2,3,4,5)-pentakisphosphate  (intracellular)
   Genes: MetaCyc_GI24_4761_MONOMER

621. D-arabinose-5-phosphate aldose-ketose-isomerase, EC 5.3.1.13
   D-arabinose 5-phosphate <=> D-ribulose 5-phosphate(2-)  (intracellular)
   Genes: MetaCyc_GI24_3623_MONOMER

622. MNXR4586_i, EC 2.7.1.16, 2.7.1.47
   H(+) + D-ribulose 5-phosphate(2-) + ADP <=> ATP + D-ribulose  (intracellular)

623. beta-Lactamhydrolase, EC 3.5.2.6
   beta-lactam + H2O <=> a substituted β-amino acid  (intracellular)
   Genes: MetaCyc_GI24_96_MONOMER or MetaCyc_GI24_490_MONOMER or MetaCyc_GI24_622_MONOMER or MetaCyc_GI24_856_MONOMER or MetaCyc_GI24_1170_MONOMER or MetaCyc_GI24_1801_MONOMER or MetaCyc_GI24_1838_MONOMER or MetaCyc_GI24_2258_MONOMER or MetaCyc_GI24_2715_MONOMER or MetaCyc_GI24_2800_MONOMER or MetaCyc_GI24_2869_MONOMER or MetaCyc_GI24_4251_MONOMER or MetaCyc_GI24_5574_MONOMER or MetaCyc_GI24_5653_MONOMER or MetaCyc_GI24_1377_MONOMER

624. MNXR36969_i, EC 4.2.2.12
   an oligosaccharide with 4-deoxy-α-L-threo-hex-4-enuronosyl end + β-D-Man-4,6-pyruvate <=> xanthan  (intracellular)
   Genes: MetaCyc_GI24_4752_MONOMER

625. MNXR20621_i, EC 1.11.1.7
   2 H2O + 2 a phenoxyl radical of a phenolic donor <=> a phenolic donor + hydrogen peroxide  (intracellular)
   Genes: MetaCyc_GI24_5240_MONOMER

626. MNXR61929_i, EC 4.1.99.3
   cyclobutadipyrimidine <=> DNA-Adjacent-Pyrimidines  (intracellular)
   Genes: MetaCyc_GI24_4288_MONOMER or MetaCyc_GI24_4376_MONOMER

627. MNXR20312_i
   a protein with oxidized disulfide bonds <=> a protein with reduced sulfide groups  (intracellular)
   Genes: MetaCyc_GI24_1567_MONOMER or MetaCyc_GI24_2701_MONOMER

628. MNXR5372_i, EC 2.7.1.17
   H(+) + D-xylulose 5-phosphate(2-) + ADP <=> ATP + D-xylulose  (intracellular)
   Genes: MetaCyc_GI24_4846_MONOMER

629. MNXR32942_i, EC 5.3.1.5
   aldehydo-D-xylose <=> D-xylulose  (intracellular)
   Genes: MetaCyc_GI24_4765_MONOMER

630. MNXR48354_i, EC 5.4.99.12
   a tRNA pseudouridine38-40 <=> a tRNA uridine38-40  (intracellular)
   Genes: MetaCyc_GI24_1252_MONOMER or MetaCyc_GI24_2509_MONOMER

631. MNXR20666_i, EC 3.1.3.48
   H2O + a protein-L-tyrosine phosphate <=> a [protein]-L-tyrosine + phosphate  (intracellular)
   Genes: MetaCyc_GI24_650_MONOMER or MetaCyc_GI24_852_MONOMER or MetaCyc_GI24_913_MONOMER or MetaCyc_GI24_1935_MONOMER

632. MNXR19561_i, EC 2.7.10.1, 2.7.10.2
   H(+) + ADP + a protein-L-tyrosine phosphate <=> ATP + a [protein]-L-tyrosine  (intracellular)
   Genes: MetaCyc_GI24_66_MONOMER or MetaCyc_GI24_3376_MONOMER

633. MNXR24096_i, EC 1.14.13.105
   H(+) + 3-isopropenyl-6-oxoheptanoate <=> 7-hydroxy-4-isopropenyl-7-methyloxepan-2-one  (intracellular)

634. MNXR62415_i, EC 3.2.1.52
   H2O + an N-acetyl-D-galactosalaminyl-[glycoprotein] <=> Polysaccharide + N-acetyl-beta-D-galactosamine  (intracellular)
   Genes: MetaCyc_GI24_3202_MONOMER or MetaCyc_GI24_4366_MONOMER

635. 4-hydroxy-3-methoxycinnamoyl-sugar hydrolase, EC 3.1.1.73
   2 H(+) + Polysaccharide + ferulate <=> feruloyl-polysaccharide + H2O  (intracellular)
   Genes: MetaCyc_GI24_800_MONOMER

636. MNXR20792_i
   (S)-4,5-dihydroxypentane-2,3-dione <=> (2S,4S)-2-methyl-2,4-dihydroxydihydrofuran-3-one  (intracellular)

637. MNXR20794_i
   H2O + (2S,4S)-2-methyl-2,4-dihydroxydihydrofuran-3-one <=> (2S,4S)-2-methyl-2,3,3,4-tetrahydroxytetrahydrofuran  (intracellular)

638. MNXR63184_i
   2-acylglycerol <=> a monoacylglycerol  (intracellular)

639. MNXR62645_i, EC 3.2.1.52
   H2O + beta-D-GlcpNAc-(1->4)-beta-D-GlcpNAc-(1->4)-beta-D-GlcpNAc <=> N-acetyl-D-glucosamine + N,N'-diacetylchitobiose  (intracellular)
   Genes: MetaCyc_GI24_3202_MONOMER or MetaCyc_GI24_4366_MONOMER

640. MNXR61699_i, EC 3.2.1.17
   H2O + peptidoglycan <=> N-acetyl-D-glucosamine + a peptidoglycan with cleaved N-acetyl-glucosamine  (intracellular)
   Genes: MetaCyc_GI24_2585_MONOMER

641. MNXR62124_i
   (S)-4,5-dihydroxypentane-2,3-dione <=> (2R,4S)-2-methyl-2,4-dihydroxydihydrofuran-3-one  (intracellular)

642. MNXR62125_i
   H2O + (2R,4S)-2-methyl-2,4-dihydroxydihydrofuran-3-one <=> (2R,4S)-2-methyltetrahydrofuran-2,3,3,4-tetrol  (intracellular)

643. MNXR63002_i
   2-Hydroxy-2,4-pentadienoate <=> (3Z)-2-oxopent-3-enoate  (intracellular)

644. MNXR20567_i, EC 2.7.1.59
   H(+) + N-acetyl-D-glucosamine 6-phosphate + ADP <=> N-acetyl-beta-D-glucosamine + ATP  (intracellular)

645. MNXR20571_i, EC 5.1.3.8
   an N-acyl-D-mannosamine <=> an N-acyl-D-glucosamine  (intracellular)
   Genes: MetaCyc_GI24_1982_MONOMER or MetaCyc_GI24_5380_MONOMER or MetaCyc_GI24_5704_MONOMER

646. MNXR19809_i, EC 3.2.1.99
   a (1->5)-α-L-arabinan oligosaccharide <=> an L-arabinan + H2O  (intracellular)
   Genes: MetaCyc_GI24_4323_MONOMER

647. MNXR37391_i, EC 2.7.8.13
   ditrans,octacis-undecaprenyl phosphate + UDP-N-acetylmuramoyl-L-alanyl-γ-D-glutamyl-L-lysyl-D-alanine <=> N-acetylmuramoyl-L-alanyl-γ-D-glutamyl-L-lysyl- D-alanyl-diphosphoundecaprenol + UMP(2-)  (intracellular)
   Genes: MetaCyc_GI24_3539_MONOMER

648. MNXR62354_i, EC 2.4.1.227
   H(+) + N-acetylmuramoyl-L-alanyl-D-glutamyl-L-lysyl-D-alanine-diphosphoundecaprenyl-N-acetylglucosamine + UDP <=> N-acetylmuramoyl-L-alanyl-γ-D-glutamyl-L-lysyl- D-alanyl-diphosphoundecaprenol + UDP-N-acetyl-alpha-D-glucosamine(2-)  (intracellular)
   Genes: MetaCyc_GI24_3508_MONOMER

649. MNXR62270_i, EC 2.4.1.227
   H(+) + N-acetylglucosamine--N-acetylmuramyl-(pentapeptide) pyrophosphoryl-decaprenol + UDP <=> N-acetylmuramoyl-pentapeptide-diphospho-decaprenol + UDP-N-acetyl-alpha-D-glucosamine(2-)  (intracellular)
   Genes: MetaCyc_GI24_3508_MONOMER

650. MNXR62269_i, EC 2.7.8.-
   UDP-N-acetylmuramoyl-L-alanyl-D-glutamyl-6-carboxy-L-lysyl-D-alanyl-D-alanine + trans,octacis-decaprenyl phosphate <=> N-acetylmuramoyl-pentapeptide-diphospho-decaprenol + UMP(2-)  (intracellular)
   Genes: MetaCyc_GI24_3539_MONOMER

651. MNXR36198_i, EC 2.7.8.13
   UDP-N-acetylmuramoyl-L-alanyl-gamma-D-glutamyl-L-lysyl-D-alanyl-D-alanine(3-) + ditrans,octacis-undecaprenyl phosphate <=> undecaprenyldiphosphonato-N-acetylmuramoyl-L-alanyl-D-gamma-glutamyl-L-lysyl-D-alanyl-D-alanine + UMP(2-)  (intracellular)
   Genes: MetaCyc_GI24_3539_MONOMER

652. RXN-14025
   UMP(2-) + H2O <=> uridine + phosphate  (intracellular)
   Genes: MetaCyc_GI24_324_MONOMER or MetaCyc_GI24_455_MONOMER or MetaCyc_GI24_4699_MONOMER

653. MNXR22398_i
   2,3-diketogulonate <=> 2-carboxy-L-xylonolactone  (intracellular)

654. MNXR22399_i
   H2O + 2-carboxy-L-xylonolactone <=> H(+) + 2-carboxy-L-threo-pentonate  (intracellular)

655. MNXR22400_i
   cyclic- 3,4-O-oxalyl-L-threonate <=> cyclic-2,3-O-oxalyl-L-threonate  (intracellular)

656. MNXR24190_i, EC 6.5.1.-
   a 3' half-tRNA molecule with a hydroxyl on its 5' end <=> a ligated tRNA  (intracellular)
   Genes: MetaCyc_GI24_134_MONOMER or MetaCyc_GI24_4523_MONOMER

657. MNXR61727_i, EC 3.2.1.8
   H2O + a (1→4)-β-D-xylan <=> xylotetraose  (intracellular)
   Genes: MetaCyc_GI24_800_MONOMER

658. MNXR61705_i, EC 3.2.1.37
   H2O + xylotetraose <=> beta-D-xylose  (intracellular)
   Genes: MetaCyc_GI24_799_MONOMER

659. MNXR9565_i, EC 1.14.11.34
   H(+) + H2O + guanidine + (S)-1-pyrroline-5-carboxylate <=> H(+) + N(omega)-hydroxyarginine  (intracellular)

660. MNXR24206_i, EC 2.7.7.-
   an insertion sequence element IS30 <=> an insertion sequence IS30 with integrated transposon  (intracellular)
   Genes: MetaCyc_GI24_1886_MONOMER or MetaCyc_GI24_2048_MONOMER or MetaCyc_GI24_4481_MONOMER

661. MNXR21182_i
   4 H2O + 2 a peptidoglycan dimer (mycobacteria) <=> H(+) + a peptidoglycan with D,D cross-links (mycobacteria) + 4 D-alanine zwitterion + ω, mono-trans,octa-cis-decaprenyl diphosphate  (intracellular)

662. MNXR21372_i, EC 2.4.1.-
   H(+) + ω, mono-trans,octa-cis-decaprenyl diphosphate + a peptidoglycan dimer (mycobacteria) <=> 2 N-acetylglucosamine--N-acetylmuramyl-(pentapeptide) pyrophosphoryl-decaprenol  (intracellular)

663. MNXR21181_i
   4 H2O + 2 a peptidoglycan dimer (mycobacteria) <=> H(+) + a peptidoglycan with L,D cross-links (mycobacteria) + 4 D-alanine zwitterion + ω, mono-trans,octa-cis-decaprenyl diphosphate  (intracellular)

664. UDP-N-acetylmuramoyl-L-alanyl-D-glutamyl-6-carboxy-L-lysyl-D-alanyl-D-alanine carboxypeptidase, EC 3.4.17.8
   D-alanine zwitterion + UDP-N-acetylmuramoyl-L-alanyl-D-glutamyl-meso-2,6-diaminoheptanedioate-D-alanine(4-) <=> UDP-N-acetylmuramoyl-L-alanyl-D-glutamyl-6-carboxy-L-lysyl-D-alanyl-D-alanine + H2O  (intracellular)
   Genes: MetaCyc_GI24_3803_MONOMER

665. MNXR35070_i, EC 3.4.17.14
   D-alanine zwitterion + UDP-N-acetylmuramoyl-L-alanyl-γ-D-glutamyl-L-lysyl-D-alanine <=> UDP-N-acetylmuramoyl-L-alanyl-gamma-D-glutamyl-L-lysyl-D-alanyl-D-alanine(3-) + H2O  (intracellular)
   Genes: MetaCyc_GI24_3803_MONOMER

666. MNXR62278_i, EC 3.4.16.4
   H(+) + a peptidoglycan with D,D cross-link (S. aureus) + 4 D-alanine zwitterion + Undecaprenyl diphosphate <=> 2 a peptidoglycan dimer (S. aureus) + 3 H2O  (intracellular)
   Genes: MetaCyc_GI24_3803_MONOMER or MetaCyc_GI24_5673_MONOMER

667. MNXR62347_i, EC 2.4.1.129
   H(+) + a peptidoglycan dimer (S. aureus) + Undecaprenyl diphosphate <=> 2 undecaprenyldiphospho-N-acetyl-(N-acetylglucosaminyl)muramoyl-L-alanyl-D-isoglutaminyl-(glycyl)5-L-lysyl-D-alanyl-D-alanine  (intracellular)
   Genes: MetaCyc_GI24_2022_MONOMER or MetaCyc_GI24_3541_MONOMER

668. MNXR19851_i, EC 3.4.16.4
   D-alanine zwitterion + a N-acetylglucosamine--N-acetylmuramyl-(tetrapeptide) pyrophosphoryl-undecaprenol <=> a lipid II + H2O  (intracellular)
   Genes: MetaCyc_GI24_3803_MONOMER or MetaCyc_GI24_5673_MONOMER

669. MNXR62358_i, EC 3.4.16.4
   H(+) + a peptidoglycan with D,D cross-link (E. faecium) + 4 D-alanine zwitterion + Undecaprenyl diphosphate <=> 2 a peptidoglycan dimer (E. faeciums) + 3 H2O  (intracellular)
   Genes: MetaCyc_GI24_3803_MONOMER or MetaCyc_GI24_5673_MONOMER

670. MNXR62357_i, EC 2.4.1.129
   H(+) + a peptidoglycan dimer (E. faeciums) + Undecaprenyl diphosphate <=> 2 N-acetylmuramoyl-L-alanyl-D-isoglutaminyl-N-(β-D-asparaginyl)-L-lysyl-D-alanyl-D-alanine-diphosphoundecaprenyl-N-acetylglucosamine  (intracellular)
   Genes: MetaCyc_GI24_2022_MONOMER or MetaCyc_GI24_3541_MONOMER

671. MNXR62348_i, EC 3.4.16.4
   a peptidoglycan dimer (meso-diaminopimelate containing) + 2 H2O <=> a peptidoglycan with D,D cross-links (meso-diaminopimelate containing) + 2 D-alanine zwitterion + Undecaprenyl diphosphate  (intracellular)
   Genes: MetaCyc_GI24_3803_MONOMER or MetaCyc_GI24_5673_MONOMER

672. MNXR61525_i, EC 2.4.1.129
   undecaprenyldiphosphonato-N-acetyl-(N-acetylglucosaminyl)muramoyl-L-alanyl-gamma-D-glutamyl-L-lysyl-D-alanyl-D-alanine + peptidoglycan <=> peptidoglycan + Undecaprenyl diphosphate  (intracellular)
   Genes: MetaCyc_GI24_2022_MONOMER or MetaCyc_GI24_3541_MONOMER

673. MNXR62355_i, EC 2.4.1.129
   H(+) + a peptidoglycan dimer (tetrapeptide) + Undecaprenyl diphosphate <=> 2 N-acetylmuramoyl-L-alanyl-D-isoglutaminyl-N-(β-D-asparaginyl)-L-lysyl-D-alanine-diphosphoundecaprenyl-N-acetylglucosamine  (intracellular)
   Genes: MetaCyc_GI24_2022_MONOMER or MetaCyc_GI24_3541_MONOMER

674. MNXR63920_i, EC 2.4.1.129
   H(+) + a peptidoglycan dimer (meso-diaminopimelate containing) + Undecaprenyl diphosphate <=> 2 N-acetylmuramoyl-L-alanyl-D-glutamyl-meso-2,6-diaminopimelyl-D-alanyl-D-alanine-diphosphoundecaprenyl-N-acetylglucosamine  (intracellular)
   Genes: MetaCyc_GI24_2419_MONOMER or MetaCyc_GI24_2022_MONOMER or MetaCyc_GI24_3541_MONOMER

675. MNXR22956_i, EC 4.2.1.17
   a cis-2-enoyl-CoA + H2O <=> a (3R)-3-hydroxyacyl-CoA  (intracellular)
   Genes: MetaCyc_GI24_4255_MONOMER or MetaCyc_GI24_4471_MONOMER

676. MNXR22911_i, EC 4.2.1.119
   H2O + a trans-2-enoyl-CoA <=> a (3R)-3-hydroxyacyl-CoA  (intracellular)
   Genes: MetaCyc_GI24_4255_MONOMER or MetaCyc_GI24_4471_MONOMER

677. R03979, EC 3.1.8.1
   H2O + aryl dialkyl phosphate <=> phenol + dialkyl phosphate  (intracellular)
   Genes: MetaCyc_GI24_5668_MONOMER

678. aryl-sulfate sulfohydrolase, EC 3.1.6.1
   H(+) + phenol + sulfate <=> aryl sulfate + H2O  (intracellular)
   Genes: MetaCyc_GI24_446_MONOMER or MetaCyc_GI24_802_MONOMER or MetaCyc_GI24_1002_MONOMER or MetaCyc_GI24_1522_MONOMER or MetaCyc_GI24_1644_MONOMER or MetaCyc_GI24_1781_MONOMER or MetaCyc_GI24_1782_MONOMER or MetaCyc_GI24_1786_MONOMER or MetaCyc_GI24_2058_MONOMER or MetaCyc_GI24_2059_MONOMER or MetaCyc_GI24_2173_MONOMER or MetaCyc_GI24_2240_MONOMER or MetaCyc_GI24_2241_MONOMER or MetaCyc_GI24_2527_MONOMER or MetaCyc_GI24_2528_MONOMER or MetaCyc_GI24_3191_MONOMER or MetaCyc_GI24_3885_MONOMER or MetaCyc_GI24_4537_MONOMER or MetaCyc_GI24_4540_MONOMER

679. AMINOPARATHION-PHOSPHATASE-RXN
   amino-parathion: C10H16NO3PS + H2O <=> H(+) + diethylthiophosphate + 4-aminophenol  (intracellular)
   Genes: MetaCyc_GI24_5668_MONOMER

680. MNXR2850_i, EC 5.3.1.12
   D-galacturonate <=> D-tagaturonate  (intracellular)
   Genes: MetaCyc_GI24_4158_MONOMER

681. MNXR23433_i, EC 3.1.8.1
   H2O + parathion-methyl <=> 2 H(+) + dimethylthiophosphate + 4-nitrophenolate  (intracellular)
   Genes: MetaCyc_GI24_5668_MONOMER

682. MNXR62032_i, EC 5.1.99.1
   (S)-methylmalonyl-CoA <=> (R)-methylmalonyl-CoA  (intracellular)
   Genes: MetaCyc_GI24_3207_MONOMER

683. Formyl-L-methionyl peptide amidohydrolase, EC 3.5.1.88
   H2O + formyl-L-methionyl peptide <=> H(+) + formate + methionyl peptide  (intracellular)
   Genes: MetaCyc_GI24_4086_MONOMER

684. GTP 7,8-8,9-dihydrolase, EC 3.5.4.16
   H2O + GTP <=> H(+) + formate + 7,8-dihydroneopterin 3'-triphosphate(4-)  (intracellular)
   Genes: MetaCyc_GI24_469_MONOMER

685. glycinamide ribonucleotide transformylase, EC 2.1.2.-
   H(+) + N(2)-formyl-N(1)-(5-phospho-D-ribosyl)glycinamide(2-) + ADP + phosphate <=> ATP + formate + N(1)-(5-phospho-D-ribosyl)glycinamide(1-)  (intracellular)

686. MNXR62029_i, EC 4.2.1.17
   H2O + methylacrylyl-CoA <=> 3-hydroxy-2-methylpropanoyl-CoA(4-)  (intracellular)
   Genes: MetaCyc_GI24_4255_MONOMER or MetaCyc_GI24_4471_MONOMER

687. MNXR22021_i, EC 3.1.1.1
   H2O + salicyl-6-hydroxy-2-cyclohexene-on-oyl <=> H(+) + salicyl alcohol + 6-hydroxy-2-cyclohexen-one-carboxylate  (intracellular)
   Genes: MetaCyc_GI24_356_MONOMER or MetaCyc_GI24_1411_MONOMER or MetaCyc_GI24_5062_MONOMER or MetaCyc_GI24_5456_MONOMER

688. MNXR22022_i, EC 3.1.1.1
   H2O + benzyl-6-hydroxy-2-cyclohexene-on-oyl <=> H(+) + benzyl alcohol + 6-hydroxy-2-cyclohexen-one-carboxylate  (intracellular)
   Genes: MetaCyc_GI24_356_MONOMER or MetaCyc_GI24_1411_MONOMER or MetaCyc_GI24_5062_MONOMER or MetaCyc_GI24_5456_MONOMER

689. MNXR61714_i, EC 3.2.1.55
   H2O + a (1->5)-α-L-arabinan oligosaccharide <=> beta-L-arabinofuranose  (intracellular)
   Genes: MetaCyc_GI24_1351_MONOMER

690. MNXR11325_i, EC 2.7.8.26
   H(+) + GMP(3-) + adenosylcobalamin 5'-phosphate <=> adenosylcobinamide-GDP + alpha-ribazole 5'-phosphate(2-)  (intracellular)
   Genes: MetaCyc_GI24_5423_MONOMER

691. RXN-14026
   CMP + H2O <=> cytidine + phosphate  (intracellular)
   Genes: MetaCyc_GI24_324_MONOMER or MetaCyc_GI24_455_MONOMER or MetaCyc_GI24_4699_MONOMER

692. MNXR61838_i, EC 5.99.1.3
   ATP + double-stranded DNA <=> a negatively supercoiled DNA + ADP + phosphate  (intracellular)
   Genes: MetaCyc_GI24_1034_MONOMER or MetaCyc_GI24_2652_MONOMER or MetaCyc_GI24_5028_MONOMER

693. MNXR20040_i, EC 5.99.1.2
   a negatively supercoiled DNA <=> a relaxed DNA  (intracellular)
   Genes: MetaCyc_GI24_2775_MONOMER or MetaCyc_GI24_3196_MONOMER or MetaCyc_GI24_273_MONOMER or MetaCyc_GI24_1216_MONOMER

694. MNXR62102_i, EC 2.5.1.17
   ATP + cob(I)yrinate a,c-diamide <=> adenosylcob(III)yrinate a,c-diamide + triphosphate(4-)  (intracellular)
   Genes: MetaCyc_GI24_3315_MONOMER or MetaCyc_GI24_5420_MONOMER

695. MNXR19366_i, EC 2.3.1.100
   CoA + O-palmitoyl-[myelin proteolipid] <=> MNXM19499_i + palmitoyl-CoA  (intracellular)
   Genes: MetaCyc_GI24_2499_MONOMER

696. MNXR63873_i, EC 2.7.7.-
   single-stranded DNA <=> a short RNA Segment  (intracellular)
   Genes: MetaCyc_GI24_916_MONOMER or MetaCyc_GI24_3384_MONOMER or MetaCyc_GI24_5215_MONOMER

697. MNXR49336_i, EC 5.2.1.8
   peptidylproline (ω = 180) <=> peptidylproline (ω = 0)  (intracellular)
   Genes: MetaCyc_GI24_217_MONOMER or MetaCyc_GI24_1073_MONOMER or MetaCyc_GI24_2505_MONOMER or MetaCyc_GI24_2506_MONOMER or MetaCyc_GI24_3235_MONOMER or MetaCyc_GI24_3648_MONOMER or MetaCyc_GI24_4419_MONOMER or MetaCyc_GI24_4675_MONOMER or MetaCyc_GI24_4766_MONOMER or MetaCyc_GI24_3080_MONOMER

698. MNXR61723_i, EC 3.2.1.75
   a 1,6-β-D-glucan + H2O <=> a (1→6)-β-linked oligosaccharide  (intracellular)
   Genes: MetaCyc_GI24_5652_MONOMER

699. MNXR61487_i, EC 2.1.1.63
   a DNA containing 6-O-methylguanine + peptidyl-cysteine <=> DNA (without 6-O-methylguanine) + a protein-S-methyl-L-cysteine  (intracellular)
   Genes: MetaCyc_GI24_4775_MONOMER or MetaCyc_GI24_4814_MONOMER

700. MNXR20822_i, EC 2.3.1.-
   a (R)-3-hydroxycerotoyl-[acp] <=> a trans-hexacos-2-enoyl-[acp] + H2O  (intracellular)

701. D-glycero-beta-D-manno-heptose-7-phosphate aldose-ketose-isomerase, EC 5.3.1.28
   sedoheptulose 7-phosphate(2-) <=> D-glycero-D-manno-heptose 7-phosphate  (intracellular)
   Genes: MetaCyc_GI24_3902_MONOMER

702. MNXR62122_i, EC 2.7.1.16
   H(+) + L-xylulose 5-phosphate(2-) + ADP <=> L(or D)-ribulose + ATP  (intracellular)
   Genes: MetaCyc_GI24_2405_MONOMER

703. MNXR5448_i, EC 2.7.1.16
   H(+) + ADP + L-ribulose 5-phosphate(2-) <=> ATP + L-ribulose  (intracellular)

704. MNXR5440_i, EC 5.3.1.4
   L-ribulose <=> L-arabinopyranose  (intracellular)
   Genes: MetaCyc_GI24_400_MONOMER or MetaCyc_GI24_2404_MONOMER

705. MNXR36219_i, EC 2.7.1.145
   2'-deoxynucleoside 5'-phosphate (0) + ADP <=> ATP + deoxyribonucleoside  (intracellular)
   Genes: MetaCyc_GI24_478_MONOMER

706. MNXR61726_i, EC 3.2.1.78
   H2O + mannan <=> mannotetraose  (intracellular)
   Genes: MetaCyc_GI24_2050_MONOMER

707. ATP:protein phosphotransferase, EC 2.7.1.13, 2.7.11.1, 2.7.11.10, 2.7.11.11, 2.7.11.12, 2.7.11.13, 2.7.11.17, 2.7.11.21, 2.7.11.22, 2.7.11.24, 2.7.11.25, 2.7.11.30, 2.7.11.8, 2.7.11.9, 2.7.12.1, 2.7.12.2
   ATP + protein polypeptide chain <=> a phosphoprotein + ADP  (intracellular)
   Genes: MetaCyc_GI24_5079_MONOMER or MetaCyc_GI24_266_MONOMER or MetaCyc_GI24_3904_MONOMER or MetaCyc_GI24_4620_MONOMER

708. BIOMASS_REACTION
   glycine + L-tyrosine zwitterion + L-aspartate(1-) + L-lysinium(1+) + L-threonine zwitterion + L-isoleucine zwitterion + L-leucine zwitterion + L-valine zwitterion + L-argininium(1+) + L-asparagine zwitterion + glutamate(1-) + L-glutamine zwitterion + L-proline + L-histidine zwitterion + L-alanine zwitterion + L-serine + L-cysteine zwitterion + L-methionine zwitterion + L-phenylalanine + L-tryptophan zwitterion + AMP + GMP(3-) + CMP + UMP(2-) + dAMP + dGMP(2-) + dCMP(2-) + dTMP + glycogen + ATP => ADP + phosphate + biomass  (biomass)

709. MNXR63593_i, EC 1.11.1.7
   hydrogen peroxide + 2 Betanidin <=> betanidin quinone + 2 H2O + Betanidin  (intracellular)
   Genes: MetaCyc_GI24_5240_MONOMER

710. MNXR20651_i, EC 2.7.4.1
   ATP + long chain polyphosphate <=> long chain polyphosphate + ADP  (intracellular)
   Genes: MetaCyc_GI24_242_MONOMER or MetaCyc_GI24_2547_MONOMER or MetaCyc_GI24_5029_MONOMER